Cholesterol metabolism in Escherichia coli KTE20
Subsystem of AGORA2 Escherichia coli KTE20, a genome-scale metabolic model of Escherichia coli KTE20, version 2.01. It holds 4 reactions and 3 genes.

1. Dimethylallyltranstransferase (DMATT), EC 2.5.1.1
   Dimethylallyl diphosphate + Isopentenyl diphosphate → Geranyl diphosphate + Diphosphate  (cytosol)
   Genes: WE7_RS14530 and unknown genes and WE7_RS23110

2. Geranyltranstransferase (GRTT), EC 2.5.1.10
   Geranyl diphosphate + Isopentenyl diphosphate → Farnesyl diphosphate + Diphosphate  (cytosol)
   Genes: (WE7_RS23110 and unknown gene and WE7_RS14530 and unknown gene) or WE7_RS23110

3. Farnesyltranstransferase (FRTT), EC 2.5.1.29
   Farnesyl diphosphate + Isopentenyl diphosphate → 2-trans,6-trans,10-trans-geranylgeranyl diphosphate(3-) + Diphosphate  (cytosol)
   Genes: WE7_RS14530

4. Farnesyltranstransferase (Trans, Trans, Cis-Geranylgeranyl Diphosphate-Generating) (FT), EC 2.5.1.-
   Farnesyl diphosphate + Isopentenyl diphosphate → Diphosphate + trans,trans,cis-Geranylgeranyl diphosphate  (cytosol)
   Genes: WE7_RS24500

Genes: WE7_RS14530, WE7_RS23110, WE7_RS24500